Benzoate degradation in an organism or community that the file does not name
Subsystem of Shewanella_SEED_model (YongNie-PKU/GSMM-models), a genome-scale metabolic model of an organism or community that the file does not name. It holds 3 reactions and 4 genes.
The model file names no subsystems; reactions are grouped by the subsystem or pathway that their identifiers have in BiGG, VMH, KEGG or MetaCyc, so a group may be only a fragment of its pathway.

1. rxn03871, EC 3.1.2.-
   H2O + 2-Oxocyclohexane-1-carbonyl-CoA <-> 2 H+ + Pimeloyl-CoA  (cytosol_0)
   Genes: ABI38861.1

2. 4-Carboxymuconolactone carboxy-lyase, EC 4.1.1.44
   H+ + 4-Carboxymuconolactone -> CO2 + 3-oxoadipate-enol-lactone  (cytosol_0)
   Genes: ABI40448.1 or ABI37170.1

3. 4-Carboxymethylbut-3-en-4-olide enol-lactonohydrolase, EC 3.1.1.24
   H2O + 3-oxoadipate-enol-lactone -> H+ + 3-Oxoadipate  (cytosol_0)
   Genes: ABI38929.1